One subsystem of AGORA2 Escherichia coli 174900, a genome-scale metabolic model of Escherichia coli 174900, version 2.01: 13 reactions and 25 genes.

- D-Glutamate ⇌ 5-Oxo-D-proline + H2O in the cytosol. D-Glutamate hydro-lyase (cyclizing), encoded by EC174900_RS15500.
- D-Glutamate ⇌ L-glutamate in the cytosol. glutamate racemase (EC 5.1.1.3), encoded by 1116003.3.4448.peg. MetaNetX MNXR31606.
- 4-Aminobutanoate + 2-Oxoglutarate ⇌ L-glutamate + Succinic semialdehyde in the cytosol. 4-aminobutyrate transaminase (EC 2.6.1.19), encoded by EC174900_RS15705 or EC174900_RS08595. MetaNetX MNXR30569.
- 2-Oxoglutarate + L-alanine ⇌ L-glutamate + Pyruvate in the cytosol. L-Alanine Transaminase (EC 2.6.1.2), encoded by 1116003.3.2668.peg. Rhea 19456; KEGG R00258; MetaNetX MNXR95698.
- ATP + L-glutamate + H+ ⇌ ADP + L-Glutamyl 1-phosphate in the cytosol. ATP:L-glutamate 1-phosphotransferase, encoded by EC174900_RS17225 or WP_000111269.1.
- ATP + L-glutamate + Ammonium → ADP + L-glutamine + H+ + phosphate in the cytosol. Glutamine Synthetase (EC 6.3.1.2), encoded by 1116003.3.4317_18.peg. Rhea 16172; KEGG R00253; MetaNetX MNXR100024.
- L-glutamine + H2O → L-glutamate + Ammonium in the cytosol. glutaminase (EC 1.4.1.13, 1.4.7.1, 3.5.1.2, 3.5.1.38, 4.3.3.6, 6.3.4.2, 6.3.5.2, 6.3.5.4, 6.3.5.5), encoded by 1116003.3.1864.peg or 1116003.3.773.peg. Rhea 15892; KEGG R00256; MetaNetX MNXR100030.
- L-glutamate + H+ → 4-Aminobutanoate + CO2 in the cytosol. Glutamate Decarboxylase (EC 4.1.1.15), encoded by (WP_001693664.1 or EC174900_RS20295 or EC174900_RS09410 or EC174900_RS20290) or (WP_001295380.1 or WP_000978649.1). Rhea 17788; KEGG R00261; MetaNetX MNXR95942.
- L-glutamate + H2O + NADP+ ⇌ 2-Oxoglutarate + H+ + NADPH + Ammonium in the cytosol. glutamate dehydrogenase (NADP) (EC 1.4.1.4), encoded by 1116003.3.2129_8.peg. MetaNetX MNXR82980.
- 2 L-glutamate + NADP+ ⇌ 2-Oxoglutarate + L-glutamine + H+ + NADPH in the cytosol. L-Glutamate:NADP+ oxidoreductase (transaminating) (EC 1.4.1.13), encoded by (EC174900_RS15560 or EC174900_RS18780) and EC174900_RS18775. MetaNetX MNXR31609.
- 2-Oxoglutarate + L-glutamine + H+ + NADH → 2 L-glutamate + NAD+ in the cytosol. glutamate synthase (NADH2) (EC 1.4.1.13), encoded by 1116003.3.2872_2.peg or 1116003.3.3289_2.peg or 1116003.3.3664_1.peg or 1116003.3.3665_2.peg. MetaNetX MNXR31608.
- 1-Pyrroline-5-carboxylate + 2 H2O + NAD+ → L-glutamate + H+ + NADH in the cytosol. 1-pyrroline-5-carboxylate dehydrogenase (EC 1.5.1.12), encoded by EC174900_RS06620. MetaNetX MNXR69619.
- L-Glutamate 5-semialdehyde + H2O + NAD+ → L-glutamate + 2 H+ + NADH in the cytosol. 1-pyrroline-5-carboxylate dehydrogenase (EC 1.5.1.12), encoded by EC174900_RS06620. MetaNetX MNXR32297.

Subsystem: Glutamate metabolism